One subsystem of P1_G3 (Mvgnu/glyclact), a genome-scale metabolic model of an organism or community that the file does not name: 24 reactions and 32 genes.
The model file names no subsystems; reactions are grouped by the subsystem or pathway that their identifiers have in BiGG, VMH, KEGG or MetaCyc, so a group may be only a fragment of its pathway.

1. Amidase, EC 3.5.1.11, 3.5.1.4
   H2O + 2 Phenylacetamide => Ammonium + Phenylacetic acid  (cytosol)
   Genes: IHANNKHC_01690 or IHANNKHC_01814

2. 3-deoxy-D-arabino-heptulosonate 7-phosphate synthetase, EC 2.5.1.54
   D-Erythrose 4-phosphate + H2O + Phosphoenolpyruvate => 2-Dehydro-3-deoxy-D-arabino-heptonate 7-phosphate + Phosphate  (cytosol)
   Genes: IHANNKHC_04275 or IHANNKHC_04389 or IHANNKHC_04796

3. 3-dehydroquinate synthase, EC 4.2.3.4
   2-Dehydro-3-deoxy-D-arabino-heptonate 7-phosphate => 3-Dehydroquinate + Phosphate  (cytosol)
   Genes: IHANNKHC_00577

4. 3-dehydroquinate dehydratase, irreversible, EC 4.2.1.10
   3-Dehydroquinate => 3-Dehydroshikimate + H2O  (cytosol)
   Genes: IHANNKHC_01482 or IHANNKHC_02081 or IHANNKHC_04786

5. Shikimate dehydrogenase, EC 1.1.1.25, 1.1.1.282
   3-Dehydroshikimate + H+ + Nicotinamide adenine dinucleotide phosphate - reduced <=> Nicotinamide adenine dinucleotide phosphate + Shikimate  (cytosol)
   Genes: IHANNKHC_00317 or IHANNKHC_04722

6. Shikimate kinase, EC 2.7.1.71
   ATP + Shikimate => ADP + H+ + Shikimate 5-phosphate  (cytosol)
   Genes: IHANNKHC_00346 or IHANNKHC_00578

7. 3-phosphoshikimate 1-carboxyvinyltransferase, EC 2.5.1.19
   Phosphoenolpyruvate + Shikimate 5-phosphate <=> 5-O-(1-Carboxyvinyl)-3-phosphoshikimate + Phosphate  (cytosol)
   Genes: IHANNKHC_02684

8. Chorismate synthase, EC 4.2.3.5
   5-O-(1-Carboxyvinyl)-3-phosphoshikimate => Chorismate + Phosphate  (cytosol)
   Genes: IHANNKHC_03971

9. Anthranilate synthase, EC 4.1.3.27
   Chorismate + L-Glutamine => Anthranilate + L-Glutamate + H+ + Pyruvate  (cytosol)
   Genes: IHANNKHC_03482 and IHANNKHC_03484

10. Anthranilate phosphoribosyltransferase, EC 2.4.2.18
   Anthranilate + 5-Phospho-alpha-D-ribose 1-diphosphate => Diphosphate + N-(5-Phospho-D-ribosyl)anthranilate  (cytosol)
   Genes: IHANNKHC_03484 or IHANNKHC_04185

11. Phosphoribosylanthranilate isomerase (irreversible), EC 5.3.1.24
   N-(5-Phospho-D-ribosyl)anthranilate => 1-(2-Carboxyphenylamino)-1-deoxy-D-ribulose 5-phosphate  (cytosol)
   Genes: IHANNKHC_03485

12. Indole-3-glycerol-phosphate synthase, EC 4.1.1.48
   1-(2-Carboxyphenylamino)-1-deoxy-D-ribulose 5-phosphate + H+ => C'-(3-Indolyl)-glycerol 3-phosphate + CO2 + H2O  (cytosol)
   Genes: IHANNKHC_03485

13. Tryptophan synthase (indoleglycerol phosphate), EC 4.2.1.20
   C'-(3-Indolyl)-glycerol 3-phosphate + L-Serine => Glyceraldehyde 3-phosphate + H2O + L-Tryptophan  (cytosol)
   Genes: IHANNKHC_03486 and IHANNKHC_03487

14. Tryptophan synthase (indoleglycerol phosphate), EC 4.1.2.8, 4.2.1.20
   C'-(3-Indolyl)-glycerol 3-phosphate => Glyceraldehyde 3-phosphate + Indole  (cytosol)
   Genes: IHANNKHC_03486 and IHANNKHC_03487

15. Tryptophan synthase (indole), EC 4.2.1.122, 4.2.1.20
   Indole + L-Serine => H2O + L-Tryptophan  (cytosol)
   Genes: IHANNKHC_03486 and IHANNKHC_03487

16. Phenylalanine transaminase, EC 2.6.1.1, 2.6.1.5, 2.6.1.57, 2.6.1.9
   2-Oxoglutarate + L-Phenylalanine <=> L-Glutamate + Phenylpyruvate  (cytosol)
   Genes: IHANNKHC_00159 or IHANNKHC_00296 or IHANNKHC_02621 or IHANNKHC_02703 or IHANNKHC_03891 or IHANNKHC_04318 or IHANNKHC_04588

17. Tyrosine transaminase, EC 2.6.1.1, 2.6.1.5, 2.6.1.57, 2.6.1.9
   2-Oxoglutarate + L-Tyrosine <=> 3-(4-Hydroxyphenyl)pyruvate + L-Glutamate  (cytosol)
   Genes: IHANNKHC_00159 or IHANNKHC_00296 or IHANNKHC_02621 or IHANNKHC_02703 or IHANNKHC_03891 or IHANNKHC_04318 or IHANNKHC_04588

18. Tyrosine transaminase  irreversible, EC 2.6.1.1, 2.6.1.5, 2.6.1.57, 2.6.1.9
   3-(4-Hydroxyphenyl)pyruvate + L-Glutamate => 2-Oxoglutarate + L-Tyrosine  (cytosol)
   Genes: IHANNKHC_00159

19. Chorismate mutase, EC 5.4.99.5
   Chorismate => Prephenate  (cytosol)
   Genes: IHANNKHC_04792 or IHANNKHC_04795

20. Prephenate dehydrogenase, EC 1.3.1.12
   Nicotinamide adenine dinucleotide + Prephenate => 3-(4-Hydroxyphenyl)pyruvate + CO2 + Nicotinamide adenine dinucleotide - reduced  (cytosol)
   Genes: IHANNKHC_04795

21. Prephenate dehydratase, EC 4.2.1.51, 4.2.1.91
   H+ + Prephenate => CO2 + H2O + Phenylpyruvate  (cytosol)
   Genes: IHANNKHC_04792

22. Indole 3 pyruvate decarboxylase, EC 4.1.1.43, 4.1.1.74
   H+ + Indolepyruvate <=> CO2 + Indole 3 acetaldehyde  (cytosol)
   Genes: IHANNKHC_03933

23. Aldehyde dehydrogenase  indole 3 acetaldehyde  NADP, EC 1.2.1.5
   H2O + Indole 3 acetaldehyde + Nicotinamide adenine dinucleotide phosphate => 2 H+ + Indole 3 acetate + Nicotinamide adenine dinucleotide phosphate - reduced  (cytosol)
   Genes: IHANNKHC_04031

24. Phospho-L-tyrosine phosphatase (periplasmic)
   H2O + Phosphotyrosine => Phosphate + L-Tyrosine  (periplasm)

Subsystem: Tyrosine, Tryptophan, and Phenylalanine Metabolism